Citric acid cycle in Lactobacillus crispatus 214 1
Subsystem of AGORA2 Lactobacillus crispatus 214 1, a genome-scale metabolic model of Lactobacillus crispatus 214 1, version 2.01. It holds 8 reactions and 9 genes.
Reactions are grouped by the subsystem they have in other AGORA2 strains.

- Citrate => Acetate + Oxaloacetate in the cytoplasm. Citrate Lyase (EC 4.1.3.6), encoded by HMPREF0891_RS07010 or HMPREF0891_RS07005 or HMPREF0891_RS07015.
- ATP + Oxaloacetate => ADP + CO2 + Phosphoenolpyruvate in the cytoplasm. phosphoenolpyruvate carboxykinase (EC 4.1.1.49), encoded by HMPREF0891_RS05655.
- Fumarate + Menaquinol 8 => Menaquinone 8 + Succinate in the cytoplasm. fumarate reductase (EC 1.3.99.1), encoded by unknown gene and (HMPREF0891_RS06705 or HMPREF0891_RS00345 or HMPREF0891_RS03515 or HMPREF0891_RS06690) and unknown genes.
- FAD + Succinate <=> FADH2 + Fumarate in the cytoplasm. succinate dehydrogenase (EC 1.3.5.2), encoded by HMPREF0891_RS06690 or HMPREF0891_RS03515 or HMPREF0891_RS00345 or HMPREF0891_RS06705.
- 2-Demethylmenaquinol 8 + Fumarate => 2-Demethylmenaquinone 8 + Succinate in the cytoplasm. fumarate reductase (EC 1.3.99.1), encoded by unknown genes and (HMPREF0891_RS06705 or HMPREF0891_RS03515 or HMPREF0891_RS00345 or HMPREF0891_RS06690) and unknown genes.
- Ubiquinone-8 + Succinate => Fumarate + Ubiquinol-8 in the cytoplasm. succinate dehydrogenase (irreversible) (EC 1.3.5.2), encoded by unknown genes and (HMPREF0891_RS06705 or HMPREF0891_RS03515 or HMPREF0891_RS00345 or HMPREF0891_RS06690) and unknown genes.
- Fumarate + Ubiquinol-8 => Ubiquinone-8 + Succinate in the cytoplasm. fumarate reductase (EC 1.3.99.1), no gene assigned.
- Fumarate + H2O <=> L-malate in the cytoplasm. Fumarase (EC 4.2.1.2), encoded by HMPREF0891_RS03520.